Cheung2014_Supplementary data 1_complete model (sshameer/DielLeafModeling): Transport (part 14 of 25)
Organism: an organism or community that the file does not name
4570 reactions.
The model file names no subsystems; reactions are grouped by the subsystem or pathway that their identifiers have in BiGG, VMH, KEGG or MetaCyc, so a group may be only a fragment of its pathway.

- GLYCERATE_Light [compartment p] <-> GLYCERATE_Light [cytosol]. GLYCERATE_Light_pc, no gene assigned.
- GLYCERATE_Light [compartment x] <-> GLYCERATE_Light [cytosol]. Glycerate_Light_xc, no gene assigned.
- NAD_Light [cytosol] + GLYCERATE_Light [cytosol] -> NADH_Light [cytosol] + 2 PROTON_Light [cytosol] + TARTRONATE-S-ALD Light c [defaultCompartment]. TSA-REDUCT-RXN-(NAD) Light c, no gene assigned.
- NADH_Light [cytosol] + PROTON_Light [cytosol] + PYRUVATE_Light [cytosol] -> NAD_Light [cytosol] + L-LACTATE Light c [defaultCompartment]. L-LACTATE-DEHYDROGENASE-RXN Light c, no gene assigned.
- NAD_Light [cytosol] + 3-OH-BENZYL-ALCOHOL Light c [defaultCompartment] -> NADH_Light [cytosol] + PROTON_Light [cytosol] + 3-OH-BENZALDEHYDE Light c [defaultCompartment]. BENZYL-ALCOHOL-DEHYDROGENASE-RXN Light c, no gene assigned.
- NADH_Light [cytosol] + 2 CPD-10494 Light c [defaultCompartment] -> NAD_Light [cytosol] + PROTON_Light [cytosol] + 2 CPD-10495 Light c [defaultCompartment]. LEGHEMOGLOBIN-REDUCTASE-RXN-(NAD) Light c, no gene assigned.
- NAD_Light [cytosol] + CPD-358 Light c [defaultCompartment] -> NADH_Light [cytosol] + METHYL-GLYOXAL Light c [defaultCompartment] + PROTON_Light [cytosol]. D-LACTALDEHYDE-DEHYDROGENASE-RXN Light c, no gene assigned.
- NADH_Light [cytosol] + 2 PROTON_Light [cytosol] + L-DELTA1-PYRROLINE 5-CARBOXYLATE Light c [defaultCompartment] -> NAD_Light [cytosol] + PRO_Light [cytosol]. PYRROLINECARBREDUCT-RXN-(NAD) Light c, no gene assigned.
- NAD_Light [cytosol] + CPD-352 Light c [defaultCompartment] -> NADH_Light [cytosol] + ESTRONE_Light [cytosol] + PROTON_Light [cytosol]. ESTRADIOL-17-BETA-DEHYDROGENASE-RXN-(NAD) Light c, no gene assigned.
- NADH_Light [cytosol] + PROTON_Light [cytosol] + OXYGEN-MOLECULE Light c [defaultCompartment] -> NAD_Light [cytosol] + HYDROGEN-PEROXIDE Light c [defaultCompartment]. RXN-10745-(NAD) Light c, no gene assigned.
- NAD_Light [cytosol] + GLC_Light [cytosol] -> NADH_Light [cytosol] + PROTON_Light [cytosol] + GLC-D-LACTONE Light c [defaultCompartment]. GLUCOSE-1-DEHYDROGENASE-RXN-(NAD) Light c, no gene assigned.
- NADH_Light [cytosol] + PROTON_Light [cytosol] + 5-HYDROXYINDOLE ACETALDEHYDE Light c [defaultCompartment] -> NAD_Light [cytosol] + CPD-11671 Light c [defaultCompartment]. RXN-10781 Light c, no gene assigned.
- NAD_Light [cytosol] + HYDROGEN-MOLECULE Light c [defaultCompartment] -> NADH_Light [cytosol] + PROTON_Light [cytosol]. HYDROGEN-DEHYDROGENASE-RXN Light c, no gene assigned.
- NADH_Light [cytosol] + PROTON_Light [cytosol] + DIHYDROXYPHENYLGLYCOLALDEHYDE_Light [cytosol] -> NAD_Light [cytosol] + CPD-11878 Light c [defaultCompartment]. RXN-10911 Light c, no gene assigned.
- NAD_Light [cytosol] + 4-HYDROXYPHENYLLACTATE Light c [defaultCompartment] -> NADH_Light [cytosol] + PROTON_Light [cytosol] + P-HYDROXY-PHENYLPYRUVATE Light c [defaultCompartment]. HYDROXYPHENYLPYRUVATE-REDUCTASE-RXN Light c, no gene assigned.
- NAD_Light [cytosol] + CPD-11497 Light c [defaultCompartment] <-> NADH_Light [cytosol] + PROTON_Light [cytosol] + CPD-11876 Light c [defaultCompartment]. RXN-10915 Light c, no gene assigned.
- 5-ALPHA-CHOLESTA-724-DIEN-3-BETA-OL Light c [defaultCompartment] + OXYGEN-MOLECULE Light c [defaultCompartment] + NADH_Light [cytosol] + FERRICYTOCHROME-B5 Light c [defaultCompartment] -> NAD_Light [cytosol] + CPD-8646 Light c [defaultCompartment] + FERROCYTOCHROME-B5 Light c [defaultCompartment] + WATER_Light [cytosol]. RXN-11887 Light c, no gene assigned.
- NAD_Light [cytosol] + PYRROLINE-HYDROXY-CARBOXYLATE Light c [defaultCompartment] + 2 WATER_Light [cytosol] -> NADH_Light [cytosol] + PROTON_Light [cytosol] + L-ERYTHRO-4-HYDROXY-GLUTAMATE Light c [defaultCompartment]. HYDROXYPYRROLINEDEH-RXN Light c, no gene assigned.
- OXYGEN-MOLECULE Light c [defaultCompartment] + NADH_Light [cytosol] + FERRICYTOCHROME-B5 Light c [defaultCompartment] + CPD-12865 Light c [defaultCompartment] -> NAD_Light [cytosol] + CPD-12866 Light c [defaultCompartment] + FERROCYTOCHROME-B5 Light c [defaultCompartment] + 2 WATER_Light [cytosol]. RXN-11925 Light c, no gene assigned.
- IMP_Light [cytosol] + NAD_Light [cytosol] + WATER_Light [cytosol] -> XANTHOSINE-5-PHOSPHATE Light c [defaultCompartment] + NADH_Light [cytosol] + PROTON_Light [cytosol]. IMP-DEHYDROG-RXN Light c, no gene assigned.
- OXYGEN-MOLECULE Light c [defaultCompartment] + NADH_Light [cytosol] + CPD-696 Light c [defaultCompartment] + FERRICYTOCHROME-B5 Light c [defaultCompartment] -> NAD_Light [cytosol] + CPD-12865 Light c [defaultCompartment] + FERROCYTOCHROME-B5 Light c [defaultCompartment] + WATER_Light [cytosol]. RXN-11926 Light c, no gene assigned.
- NAD_Light [cytosol] + CPD-369 Light c [defaultCompartment] -> NADH_Light [cytosol] + CPD-9569 Light c [defaultCompartment] + PROTON_Light [cytosol]. L-IDITOL-2-DEHYDROGENASE-RXN Light c, no gene assigned.
- OXYGEN-MOLECULE Light c [defaultCompartment] + NADH_Light [cytosol] + FERRICYTOCHROME-B5 Light c [defaultCompartment] + CPD-12866 Light c [defaultCompartment] -> NAD_Light [cytosol] + CPD-12867 Light c [defaultCompartment] + FERROCYTOCHROME-B5 Light c [defaultCompartment] + WATER_Light [cytosol]. RXN-11927 Light c, no gene assigned.
- LACTALD_Light [cytosol] + NAD_Light [cytosol] + WATER_Light [cytosol] -> NADH_Light [cytosol] + 2 PROTON_Light [cytosol] + L-LACTATE Light c [defaultCompartment]. LACTALDDEHYDROG-RXN Light c, no gene assigned.
- OXYGEN-MOLECULE Light c [defaultCompartment] + NADH_Light [cytosol] + FERRICYTOCHROME-B5 Light c [defaultCompartment] + CPD-4101 Light c [defaultCompartment] -> NAD_Light [cytosol] + CPD-12907 Light c [defaultCompartment] + FERROCYTOCHROME-B5 Light c [defaultCompartment] + WATER_Light [cytosol]. RXN-11930 Light c, no gene assigned.
- NAD_Light [cytosol] + MYO-INOSITOL Light c [defaultCompartment] -> NADH_Light [cytosol] + CPD-365 Light c [defaultCompartment] + PROTON_Light [cytosol]. MYO-INOSITOL-2-DEHYDROGENASE-RXN Light c, no gene assigned.
- OXYGEN-MOLECULE Light c [defaultCompartment] + NADH_Light [cytosol] + CPD-12907 Light c [defaultCompartment] + FERRICYTOCHROME-B5 Light c [defaultCompartment] -> NAD_Light [cytosol] + CPD-12908 Light c [defaultCompartment] + FERROCYTOCHROME-B5 Light c [defaultCompartment] + 2 WATER_Light [cytosol]. RXN-11931 Light c, no gene assigned.
- x_NAD_Light [defaultCompartment] <-> NAD_Light [cytosol]. NAD_Light_biomass, no gene assigned.
- NAD_Light [cytosol] + PYRIDOXAL_Light [cytosol] -> NADH_Light [cytosol] + CPD-375 Light c [defaultCompartment] + PROTON_Light [cytosol]. PYRIDOXAL-4-DEHYDROGENASE-RXN Light c, no gene assigned.
- OXYGEN-MOLECULE Light c [defaultCompartment] + NADH_Light [cytosol] + CPD-12908 Light c [defaultCompartment] + FERRICYTOCHROME-B5 Light c [defaultCompartment] -> NAD_Light [cytosol] + CPD-12909 Light c [defaultCompartment] + FERROCYTOCHROME-B5 Light c [defaultCompartment] + WATER_Light [cytosol]. RXN-11932 Light c, no gene assigned.
- NAD_Light [cytosol] + CPD-371 Light c [defaultCompartment] + WATER_Light [cytosol] -> NADH_Light [cytosol] + 2 PROTON_Light [cytosol] + CPD-195 Light c [defaultCompartment]. R222-RXN Light c, no gene assigned.
- CPD-4124 Light c [defaultCompartment] + OXYGEN-MOLECULE Light c [defaultCompartment] + NADH_Light [cytosol] + FERRICYTOCHROME-B5 Light c [defaultCompartment] -> NAD_Light [cytosol] + CPD-12911 Light c [defaultCompartment] + FERROCYTOCHROME-B5 Light c [defaultCompartment] + WATER_Light [cytosol]. RXN-11935 Light c, no gene assigned.
- NAD_Light [cytosol] + CPD-863 Light c [defaultCompartment] -> NADH_Light [cytosol] + PROTON_Light [cytosol] + CPD-864 Light c [defaultCompartment]. R542-RXN Light c, no gene assigned.
- OXYGEN-MOLECULE Light c [defaultCompartment] + NADH_Light [cytosol] + FERRICYTOCHROME-B5 Light c [defaultCompartment] + CPD-12911 Light c [defaultCompartment] -> NAD_Light [cytosol] + CPD-12912 Light c [defaultCompartment] + FERROCYTOCHROME-B5 Light c [defaultCompartment] + 2 WATER_Light [cytosol]. RXN-11936 Light c, no gene assigned.
- NAD_Light [cytosol] + CPD-13524 Light c [defaultCompartment] -> NADH_Light [cytosol] + PROTON_Light [cytosol] + RETINAL_Light [cytosol]. RETINOL-DEHYDROGENASE-RXN Light c, no gene assigned.
- OXYGEN-MOLECULE Light c [defaultCompartment] + NADH_Light [cytosol] + CPD-12912 Light c [defaultCompartment] + FERRICYTOCHROME-B5 Light c [defaultCompartment] -> NAD_Light [cytosol] + CPD-12914 Light c [defaultCompartment] + FERROCYTOCHROME-B5 Light c [defaultCompartment] + WATER_Light [cytosol]. RXN-11937 Light c, no gene assigned.
- NAD_Light [cytosol] + IMIDAZOLE_ACETALDEHYDE_Light [cytosol] + WATER_Light [cytosol] -> NADH_Light [cytosol] + 2 PROTON_Light [cytosol] + 4-IMIDAZOLEACETATE Light c [defaultCompartment]. RXN-10089 Light c, no gene assigned.
- OXYGEN-MOLECULE Light c [defaultCompartment] + NADH_Light [cytosol] + CYCLOARTENOL_Light [cytosol] + FERRICYTOCHROME-B5 Light c [defaultCompartment] -> CPD-12916 Light c [defaultCompartment] + NAD_Light [cytosol] + FERROCYTOCHROME-B5 Light c [defaultCompartment] + WATER_Light [cytosol]. RXN-11946 Light c, no gene assigned.
- NAD_Light [cytosol] + CPD-11519 Light c [defaultCompartment] -> NADH_Light [cytosol] + PROTON_Light [cytosol] + CPD-11520 Light c [defaultCompartment]. RXN-10698 Light c, no gene assigned.
- CPD-12916 Light c [defaultCompartment] + OXYGEN-MOLECULE Light c [defaultCompartment] + NADH_Light [cytosol] + FERRICYTOCHROME-B5 Light c [defaultCompartment] -> NAD_Light [cytosol] + CPD-12918 Light c [defaultCompartment] + FERROCYTOCHROME-B5 Light c [defaultCompartment] + 2 WATER_Light [cytosol]. RXN-11947 Light c, no gene assigned.
- NAD_Light [cytosol] + CPD-11523 Light c [defaultCompartment] -> NADH_Light [cytosol] + CPD-11524 Light c [defaultCompartment] + PROTON_Light [cytosol]. RXN-10702 Light c, no gene assigned.
- OXYGEN-MOLECULE Light c [defaultCompartment] + NADH_Light [cytosol] + FERRICYTOCHROME-B5 Light c [defaultCompartment] + CPD-12918 Light c [defaultCompartment] -> CPD-12919 Light c [defaultCompartment] + NAD_Light [cytosol] + FERROCYTOCHROME-B5 Light c [defaultCompartment] + WATER_Light [cytosol]. RXN-11948 Light c, no gene assigned.
- NAD_Light [cytosol] + CPD-11527 Light c [defaultCompartment] -> NADH_Light [cytosol] + PROTON_Light [cytosol] + CPD-11528 Light c [defaultCompartment]. RXN-10703 Light c, no gene assigned.
- OXYGEN-MOLECULE Light c [defaultCompartment] + NADH_Light [cytosol] + FERRICYTOCHROME-B5 Light c [defaultCompartment] + CPD-12860 Light c [defaultCompartment] -> CPD-12917 Light c [defaultCompartment] + NAD_Light [cytosol] + FERROCYTOCHROME-B5 Light c [defaultCompartment] + WATER_Light [cytosol]. RXN-11956 Light c, no gene assigned.
- NAD_Light [cytosol] + 5-HYDROXYINDOLE ACETALDEHYDE Light c [defaultCompartment] + WATER_Light [cytosol] -> NADH_Light [cytosol] + 2 PROTON_Light [cytosol] + 5-HYDROXYINDOLE ACETATE Light c [defaultCompartment]. RXN-10780 Light c, no gene assigned.
- CPD-12917 Light c [defaultCompartment] + OXYGEN-MOLECULE Light c [defaultCompartment] + NADH_Light [cytosol] + FERRICYTOCHROME-B5 Light c [defaultCompartment] -> NAD_Light [cytosol] + CPD-12927 Light c [defaultCompartment] + FERROCYTOCHROME-B5 Light c [defaultCompartment] + 2 WATER_Light [cytosol]. RXN-11957 Light c, no gene assigned.
- NAD_Light [cytosol] + DIHYDROXYPHENYLGLYCOLALDEHYDE_Light [cytosol] + WATER_Light [cytosol] -> NADH_Light [cytosol] + PROTON_Light [cytosol] + CPD-11879 Light c [defaultCompartment]. RXN-10912 Light c, no gene assigned.
- OXYGEN-MOLECULE Light c [defaultCompartment] + NADH_Light [cytosol] + FERRICYTOCHROME-B5 Light c [defaultCompartment] + CPD-12927 Light c [defaultCompartment] -> NAD_Light [cytosol] + CPD-12928 Light c [defaultCompartment] + FERROCYTOCHROME-B5 Light c [defaultCompartment] + WATER_Light [cytosol]. RXN-11958 Light c, no gene assigned.
- CPD-11876 Light c [defaultCompartment] + NAD_Light [cytosol] + WATER_Light [cytosol] -> NADH_Light [cytosol] + 2 PROTON_Light [cytosol] + VANILLYL_MANDELATE_Light [cytosol]. RXN-10917 Light c, no gene assigned.
- NADH_Light [cytosol] + CIS-3-HEXENAL Light c [defaultCompartment] + PROTON_Light [cytosol] -> NAD_Light [cytosol] + CIS-3-HEXENOL Light c [defaultCompartment]. RXN-1347 Light c, no gene assigned.
- NAD_Light [cytosol] + CPD-12199 Light c [defaultCompartment] -> NADH_Light [cytosol] + PROTON_Light [cytosol] + CPD-12200 Light c [defaultCompartment]. RXN-11245 Light c, no gene assigned.
- NADH_Light [cytosol] + PROTON_Light [cytosol] + TRANS-2-HEXENAL Light c [defaultCompartment] -> NAD_Light [cytosol] + TRANS-2-HEXENOL Light c [defaultCompartment]. RXN-1348 Light c, no gene assigned.
- 2-TRANS6-TRANS-FARNESAL Light c [defaultCompartment] + NAD_Light [cytosol] + WATER_Light [cytosol] -> NADH_Light [cytosol] + 2 PROTON_Light [cytosol] + CPD-12585 Light c [defaultCompartment]. RXN-11619 Light c, no gene assigned.
- OXYGEN-MOLECULE Light c [defaultCompartment] + NADH_Light [cytosol] + CPD-5845 Light c [defaultCompartment] -> CPD-5846 Light c [defaultCompartment] + NAD_Light [cytosol] + WATER_Light [cytosol]. RXN-6269-(NAD) Light c, no gene assigned.
- NAD_Light [cytosol] + S-3-HYDROXYBUTANOYL-COA Light c [defaultCompartment] -> NADH_Light [cytosol] + PROTON_Light [cytosol] + ACETOACETYL-COA Light c [defaultCompartment]. RXN-11662 Light c, no gene assigned.
- OXYGEN-MOLECULE Light c [defaultCompartment] + NADH_Light [cytosol] + PROTON_Light [cytosol] + CPD-5847 Light c [defaultCompartment] -> NAD_Light [cytosol] + CPD-5845 Light c [defaultCompartment] + 2 WATER_Light [cytosol]. RXN-6271-(NAD) Light c, no gene assigned.
- NAD_Light [cytosol] + CPD-12867 Light c [defaultCompartment] -> NADH_Light [cytosol] + CPD-12868 Light c [defaultCompartment] + CARBON-DIOXIDE Light c [defaultCompartment]. RXN-11928 Light c, no gene assigned.
- NADH_Light [cytosol] + CPD-7000 Light c [defaultCompartment] + PROTON_Light [cytosol] -> NAD_Light [cytosol] + ISOBUTANOL_Light [cytosol]. RXN-7657 Light c, no gene assigned.
- NAD_Light [cytosol] + CPD-12909 Light c [defaultCompartment] -> NADH_Light [cytosol] + CPD-12910 Light c [defaultCompartment] + CARBON-DIOXIDE Light c [defaultCompartment]. RXN-11933 Light c, no gene assigned.
- NADH_Light [cytosol] + CPD-7031 Light c [defaultCompartment] + PROTON_Light [cytosol] -> NAD_Light [cytosol] + CPD-7032 Light c [defaultCompartment]. RXN-7693 Light c, no gene assigned.
- NAD_Light [cytosol] + CPD-12914 Light c [defaultCompartment] -> NADH_Light [cytosol] + CPD-12915 Light c [defaultCompartment] + CARBON-DIOXIDE Light c [defaultCompartment]. RXN-11938 Light c, no gene assigned.
- NADH_Light [cytosol] + METHYLBUT-CPD Light c [defaultCompartment] + PROTON_Light [cytosol] -> NAD_Light [cytosol] + CPD-7033 Light c [defaultCompartment]. RXN-7694 Light c, no gene assigned.
- NAD_Light [cytosol] + CPD-12919 Light c [defaultCompartment] -> NADH_Light [cytosol] + CARBON-DIOXIDE Light c [defaultCompartment] + CPD-12920 Light c [defaultCompartment]. RXN-11949 Light c, no gene assigned.
- NADH_Light [cytosol] + PHENYLACETALDEHYDE_Light [cytosol] + PROTON_Light [cytosol] -> NAD_Light [cytosol] + CPD-7035 Light c [defaultCompartment]. RXN-7700 Light c, no gene assigned.
- NAD_Light [cytosol] + CPD-12928 Light c [defaultCompartment] -> NADH_Light [cytosol] + CPD-12929 Light c [defaultCompartment] + CARBON-DIOXIDE Light c [defaultCompartment]. RXN-11959 Light c, no gene assigned.
- NADH_Light [cytosol] + PROTON_Light [cytosol] + CPD-7036 Light c [defaultCompartment] -> NAD_Light [cytosol] + CPD-7037 Light c [defaultCompartment]. RXN-7706 Light c, no gene assigned.
- NAD_Light [cytosol] + CONIFERYL-ALDEHYDE Light c [defaultCompartment] + WATER_Light [cytosol] -> NADH_Light [cytosol] + FERULIC-ACID Light c [defaultCompartment] + 2 PROTON_Light [cytosol]. RXN-1241-(NAD) Light c, no gene assigned.
- OXYGEN-MOLECULE Light c [defaultCompartment] + NADH_Light [cytosol] + CPD1F-129 Light c [defaultCompartment] + PROTON_Light [cytosol] -> NAD_Light [cytosol] + CPD-7409 Light c [defaultCompartment] + WATER_Light [cytosol]. RXN-8025 Light c, no gene assigned.
- NAD_Light [cytosol] + OH-HEXANOYL-COA Light c [defaultCompartment] -> NADH_Light [cytosol] + PROTON_Light [cytosol] + K-HEXANOYL-COA Light c [defaultCompartment]. RXN-12570 Light c, no gene assigned.
- OXYGEN-MOLECULE Light c [defaultCompartment] + NADH_Light [cytosol] + CPD-7409 Light c [defaultCompartment] + PROTON_Light [cytosol] -> NAD_Light [cytosol] + CPD1F-130 Light c [defaultCompartment] + WATER_Light [cytosol]. RXN-8026 Light c, no gene assigned.
- NAD_Light [cytosol] + L-GALACTOSE Light c [defaultCompartment] -> NADH_Light [cytosol] + PROTON_Light [cytosol] + CPD-330 Light c [defaultCompartment]. RXN-1884 Light c, no gene assigned.
- NADH_Light [cytosol] + PROTON_Light [cytosol] + Octadec-2-enoyl-ACPs Light c [defaultCompartment] -> NAD_Light [cytosol] + Stearoyl-ACPs Light c [defaultCompartment]. RXN-9635 Light c, no gene assigned.
- NAD_Light [cytosol] + S-HYDROXYMETHYLGLUTATHIONE Light c [defaultCompartment] -> NADH_Light [cytosol] + CPD-548 Light c [defaultCompartment] + PROTON_Light [cytosol]. RXN-2962-(NAD) Light c, no gene assigned.
- OXYGEN-MOLECULE Light c [defaultCompartment] + NADH_Light [cytosol] + PROTON_Light [cytosol] + LINOLEIC_ACID_Light [cytosol] -> CPD-10320 Light c [defaultCompartment] + NAD_Light [cytosol] + WATER_Light [cytosol]. RXN-9703-(NAD) Light c, no gene assigned.
- NAD_Light [cytosol] + CPD-30 Light c [defaultCompartment] + WATER_Light [cytosol] -> CPD-35 Light c [defaultCompartment] + NADH_Light [cytosol] + 2 PROTON_Light [cytosol]. RXN-37 Light c, no gene assigned.
- 2 OXYGEN-MOLECULE Light c [defaultCompartment] + 2 NADH_Light [cytosol] + CPD1F-129 Light c [defaultCompartment] + 2 PROTON_Light [cytosol] -> 2 NAD_Light [cytosol] + CPD1F-130 Light c [defaultCompartment] + 2 WATER_Light [cytosol]. RXN1F-152 Light c, no gene assigned.
- NAD_Light [cytosol] + CPD-707 Light c [defaultCompartment] -> NADH_Light [cytosol] + CPD-3941 Light c [defaultCompartment] + PROTON_Light [cytosol]. RXN-4262 Light c, no gene assigned.
- OXYGEN-MOLECULE Light c [defaultCompartment] + CPD-8610 Light c [defaultCompartment] + NADH_Light [cytosol] + PROTON_Light [cytosol] -> NAD_Light [cytosol] + CPD-8611 Light c [defaultCompartment] + WATER_Light [cytosol]. RXN66-15-(NAD) Light c, no gene assigned.
- NAD_Light [cytosol] + CPD-707 Light c [defaultCompartment] -> NADH_Light [cytosol] + PROTON_Light [cytosol] + CPD-698 Light c [defaultCompartment]. RXN-4264-(NAD) Light c, no gene assigned.
- OXYGEN-MOLECULE Light c [defaultCompartment] + NADH_Light [cytosol] + CPD-8611 Light c [defaultCompartment] + PROTON_Light [cytosol] -> NAD_Light [cytosol] + CPD-8612 Light c [defaultCompartment] + 2 WATER_Light [cytosol]. RXN66-16-(NAD) Light c, no gene assigned.
- NAD_Light [cytosol] + INDOLE-3-GLYCOL Light c [defaultCompartment] -> NADH_Light [cytosol] + PROTON_Light [cytosol] + 3-INDOLYLGLYCOLALDEHYDE Light c [defaultCompartment]. RXN-5424 Light c, no gene assigned.
- OXYGEN-MOLECULE Light c [defaultCompartment] + NADH_Light [cytosol] + CPD-8612 Light c [defaultCompartment] -> NAD_Light [cytosol] + CPD-8613 Light c [defaultCompartment] + WATER_Light [cytosol]. RXN66-17-(NAD) Light c, no gene assigned.
- NAD_Light [cytosol] + INDOLE-3-KETOL Light c [defaultCompartment] -> NADH_Light [cytosol] + PROTON_Light [cytosol] + 3-INDOLEGLYOXAL Light c [defaultCompartment]. RXN-5444 Light c, no gene assigned.
- OXYGEN-MOLECULE Light c [defaultCompartment] + NADH_Light [cytosol] + PROTON_Light [cytosol] + CPD-4184 Light c [defaultCompartment] -> NAD_Light [cytosol] + CPD-8617 Light c [defaultCompartment] + WATER_Light [cytosol]. RXN66-20-(NAD) Light c, no gene assigned.
- CPD-6082 Light c [defaultCompartment] + NAD_Light [cytosol] + WATER_Light [cytosol] -> NADH_Light [cytosol] + 2 PROTON_Light [cytosol] + B-ALANINE Light c [defaultCompartment]. RXN-6382-(NAD) Light c, no gene assigned.
- OXYGEN-MOLECULE Light c [defaultCompartment] + NADH_Light [cytosol] + PROTON_Light [cytosol] + CPD-8617 Light c [defaultCompartment] -> NAD_Light [cytosol] + CPD-8618 Light c [defaultCompartment] + 2 WATER_Light [cytosol]. RXN66-21-(NAD) Light c, no gene assigned.
- NAD_Light [cytosol] + CPD-1002 Light c [defaultCompartment] -> NADH_Light [cytosol] + CPD-1003 Light c [defaultCompartment] + PROTON_Light [cytosol]. RXN-662 Light c, no gene assigned.
- OXYGEN-MOLECULE Light c [defaultCompartment] + NADH_Light [cytosol] + CPD-8618 Light c [defaultCompartment] -> CPD-8619 Light c [defaultCompartment] + NAD_Light [cytosol] + WATER_Light [cytosol]. RXN66-22-(NAD) Light c, no gene assigned.
- OXYGEN-MOLECULE Light c [defaultCompartment] + NAD_Light [cytosol] + CPD-7968 Light c [defaultCompartment] -> CPD-7971 Light c [defaultCompartment] + NADH_Light [cytosol] + PROTON_Light [cytosol]. RXN-8237 Light c, no gene assigned.
- 5-ALPHA-CHOLESTA-724-DIEN-3-BETA-OL Light c [defaultCompartment] + OXYGEN-MOLECULE Light c [defaultCompartment] + NADH_Light [cytosol] + PROTON_Light [cytosol] -> NAD_Light [cytosol] + CPD-8646 Light c [defaultCompartment] + 2 WATER_Light [cytosol]. RXN66-26-(NAD) Light c, no gene assigned.
- NAD_Light [cytosol] + 3-METHYLBENZYL-ALCOHOL Light c [defaultCompartment] -> NADH_Light [cytosol] + CPD-8774 Light c [defaultCompartment] + PROTON_Light [cytosol]. RXN-8580 Light c, no gene assigned.
- NADH_Light [cytosol] + PROTON_Light [cytosol] + CPD-465 Light c [defaultCompartment] -> NAD_Light [cytosol] + SQUALENE_Light [cytosol] + PPI_Light [cytosol]. RXN66-281-(NAD) Light c, no gene assigned.
- NAD_Light [cytosol] + 4-METHYLBENZYL-ALCOHOL Light c [defaultCompartment] -> NADH_Light [cytosol] + CPD-8773 Light c [defaultCompartment] + PROTON_Light [cytosol]. RXN-8581 Light c, no gene assigned.
- OXYGEN-MOLECULE Light c [defaultCompartment] + NADH_Light [cytosol] + PROTON_Light [cytosol] + 44-DIMETHYL-824-CHOLESTADIENOL Light c [defaultCompartment] -> CPD-4575 Light c [defaultCompartment] + NAD_Light [cytosol] + WATER_Light [cytosol]. RXN66-310-(NAD) Light c, no gene assigned.
- NAD_Light [cytosol] + PROPANE-1-2-DIOL Light c [defaultCompartment] -> NADH_Light [cytosol] + PROTON_Light [cytosol] + ACETOL_Light [cytosol]. RXN-8632 Light c, no gene assigned.
- OXYGEN-MOLECULE Light c [defaultCompartment] + ACETOL_Light [cytosol] + NADPH_Light [cytosol] -> NADP_Light [cytosol] + FORMALDEHYDE_Light [cytosol] + ACET_Light [cytosol] + WATER_Light [cytosol]. RXN-8633 Light c, no gene assigned.
- FORMALDEHYDE_Light [cytosol] + THF_Light [cytosol] -> METHYLENE-THF Light c [defaultCompartment] + WATER_Light [cytosol]. RXN-2881 Light c, no gene assigned.
- POLYNEURIDINE-ALDEHYDE Light c [defaultCompartment] + WATER_Light [cytosol] -> 16-EPIVELLOSIMINE Light c [defaultCompartment] + METOH_Light [cytosol] + CARBON-DIOXIDE Light c [defaultCompartment]. 3.1.1.78-RXN Light c, no gene assigned.
- ACETYL-COA Light c [defaultCompartment] + 16-EPIVELLOSIMINE Light c [defaultCompartment] -> VINORINE_Light [cytosol] + CO-A Light c [defaultCompartment]. 2.3.1.160-RXN Light c, no gene assigned.
- CO-A Light c [defaultCompartment] + ATP_Light [cytosol] + ARACHIDONIC_ACID_Light [cytosol] -> ARACHIDONYL-COA Light c [defaultCompartment] + AMP_Light [cytosol] + PPI_Light [cytosol]. ARACHIDONATE--COA-LIGASE-RXN Light c, no gene assigned.
- CIT_Light [cytosol] + CO-A Light c [defaultCompartment] + ATP_Light [cytosol] -> Pi_Light [cytosol] + ADP_Light [cytosol] + ACETYL-COA Light c [defaultCompartment] + OXALACETIC_ACID_Light [cytosol]. ATP-CITRATE-PRO-S--LYASE-RXN Light c, no gene assigned.
- OXALACETIC_ACID_Light [mitochondrion] + PROTON_Light [cytosol] + CIS-ACONITATE Light c [defaultCompartment] <-> CIS-ACONITATE Light m [defaultCompartment] + PROTON_Light [mitochondrion] + OXALACETIC_ACID_Light [cytosol]. OAA_ACONITATE_Light_mc, no gene assigned.
- OXALACETIC_ACID_Light [mitochondrion] + CIT_Light [cytosol] + PROTON_Light [cytosol] <-> CIT_Light [mitochondrion] + PROTON_Light [mitochondrion] + OXALACETIC_ACID_Light [cytosol]. OAA_CIT_Light_mc, no gene assigned.
- CIT_Light [mitochondrion] + CIS-ACONITATE Light c [defaultCompartment] <-> CIS-ACONITATE Light m [defaultCompartment] + CIT_Light [cytosol]. CIT_ACONITATE_Light_mc, no gene assigned.
- 3 Pumped-PROTON Light v [defaultCompartment] + CIT_Light [cytosol] -> CIT_Light [vacuole]. CIT H+ rev Light vc, no gene assigned.
- CIT_Light [vacuole] -> CIT_Light [cytosol] + 3 PROTON_Light [cytosol]. CIT H+ Light vc, no gene assigned.
- CIT_Light [compartment x] <-> CIT_Light [cytosol]. CIT_Light_xc, no gene assigned.
- MAL_Light [mitochondrion] + CIT_Light [cytosol] + PROTON_Light [cytosol] <-> CIT_Light [mitochondrion] + PROTON_Light [mitochondrion] + MAL_Light [cytosol]. MAL_CIT_Light_mc, no gene assigned.
- SUC_Light [mitochondrion] + CIT_Light [cytosol] + PROTON_Light [cytosol] <-> CIT_Light [mitochondrion] + PROTON_Light [mitochondrion] + SUC_Light [cytosol]. SUC_CIT_Light_mc, no gene assigned.
- MAL_Light [mitochondrion] + PROTON_Light [cytosol] + CIS-ACONITATE Light c [defaultCompartment] <-> CIS-ACONITATE Light m [defaultCompartment] + PROTON_Light [mitochondrion] + MAL_Light [cytosol]. MAL_ACONITATE_Light_mc, no gene assigned.
- MAL_Light [cytosol] + 2-KETOGLUTARATE Light m [defaultCompartment] <-> 2-KETOGLUTARATE Light c [defaultCompartment] + MAL_Light [mitochondrion]. 2KG MAL Light mc, no gene assigned.
- MAL_Light [mitochondrion] + NAD_Light [mitochondrion] -> PYRUVATE_Light [mitochondrion] + CARBON-DIOXIDE Light m [defaultCompartment] + NADH_Light [mitochondrion]. MALIC-NAD-RXN Light m, no gene assigned.
- 5 PROTON_Light [mitochondrion] + NADH_Light [mitochondrion] + UBIQUINONE_Light [mitochondrion] -> NAD_Light [mitochondrion] + UBIQUINOL_Light [mitochondrion] + 4 Pumped-PROTON Light m [defaultCompartment]. NADH-DEHYDROG-A-RXN Light m, no gene assigned.
- 2-METHYL-3-HYDROXY-BUTYRYL-COA Light m [defaultCompartment] + NAD_Light [mitochondrion] -> PROTON_Light [mitochondrion] + 2-METHYL-ACETO-ACETYL-COA Light m [defaultCompartment] + NADH_Light [mitochondrion]. 1.1.1.178-RXN Light m, no gene assigned.
- THREO-DS-ISO-CITRATE Light c [defaultCompartment] + PROTON_Light [cytosol] + MAL_Light [mitochondrion] <-> PROTON_Light [mitochondrion] + THREO-DS-ISO-CITRATE Light m [defaultCompartment] + MAL_Light [cytosol]. MAL_ISOCITRATE_Light_mc, no gene assigned.
- 2 Pumped-PROTON Light v [defaultCompartment] + MAL_Light [cytosol] -> MAL_Light [vacuole]. MAL H+ rev Light vc, no gene assigned.
- MAL_Light [vacuole] -> MAL_Light [cytosol] + 2 PROTON_Light [cytosol]. MAL H+ Light vc, no gene assigned.
- MAL_Light [compartment x] <-> MAL_Light [cytosol]. MAL_Light_xc, no gene assigned.
- SULFATE_Light [cytosol] + MAL_Light [mitochondrion] <-> SULFATE_Light [mitochondrion] + MAL_Light [cytosol]. MAL_SO4_Light_mc, no gene assigned.
- MAL_Light [mitochondrion] + SUC_Light [cytosol] <-> SUC_Light [mitochondrion] + MAL_Light [cytosol]. MAL_SUC_Light_mc, no gene assigned.
- OXALACETIC_ACID_Light [mitochondrion] + MAL_Light [cytosol] <-> MAL_Light [mitochondrion] + OXALACETIC_ACID_Light [cytosol]. OAA_MAL_Light_mc, no gene assigned.
- OXALACETIC_ACID_Light [mitochondrion] + THREO-DS-ISO-CITRATE Light c [defaultCompartment] + PROTON_Light [cytosol] <-> PROTON_Light [mitochondrion] + THREO-DS-ISO-CITRATE Light m [defaultCompartment] + OXALACETIC_ACID_Light [cytosol]. OAA_ISOCITRATE_Light_mc, no gene assigned.
- OXALACETIC_ACID_Light [compartment x] <-> OXALACETIC_ACID_Light [cytosol]. OAA_Light_xc, no gene assigned.
- MAL_Light [cytosol] + OXALACETIC_ACID_Light [compartment p] <-> MAL_Light [compartment p] + OXALACETIC_ACID_Light [cytosol]. OAA_MAL_Light_pc, no gene assigned.
- OXALACETIC_ACID_Light [mitochondrion] + SULFATE_Light [cytosol] <-> SULFATE_Light [mitochondrion] + OXALACETIC_ACID_Light [cytosol]. OAA_SO4_Light_mc, no gene assigned.
- OXALACETIC_ACID_Light [mitochondrion] + SUC_Light [cytosol] <-> SUC_Light [mitochondrion] + OXALACETIC_ACID_Light [cytosol]. OAA_SUC_Light_mc, no gene assigned.
- ATP_Light [cytosol] + OXALACETIC_ACID_Light [cytosol] -> PHOSPHO-ENOL-PYRUVATE Light c [defaultCompartment] + CARBON-DIOXIDE Light c [defaultCompartment] + ADP_Light [cytosol]. PEPCARBOXYKIN-RXN Light c, no gene assigned.
- PHOSPHO-ENOL-PYRUVATE Light c [defaultCompartment] + ARABINOSE-5P Light c [defaultCompartment] + WATER_Light [cytosol] -> Pi_Light [cytosol] + KDO-8P Light c [defaultCompartment]. KDO-8PSYNTH-RXN Light c, no gene assigned.
- PHOSPHO-ENOL-PYRUVATE Light p [defaultCompartment] + Pi_Light [cytosol] <-> PHOSPHO-ENOL-PYRUVATE Light c [defaultCompartment] + Pi_Light [compartment p]. PEP_Pi_Light_pc, no gene assigned.
- L-ORNITHINE Light p [defaultCompartment] + CARBAMOYL-P Light p [defaultCompartment] <-> L-CITRULLINE Light p [defaultCompartment] + PROTON_Light [compartment p] + Pi_Light [compartment p]. ORNCARBAMTRANSFER-RXN Light p, no gene assigned.
- CPD-659 Light p [defaultCompartment] + PROTON_Light [compartment p] -> PHE_Light [compartment p] + WATER_Light [compartment p] + CARBON-DIOXIDE Light p [defaultCompartment]. CARBOXYCYCLOHEXADIENYL-DEHYDRATASE-RXN Light p, no gene assigned.
- PHE_Light [compartment p] <-> PHE_Light [cytosol]. PHE_Light_pc, no gene assigned.
- PHE_Light [cytosol] + PYRUVATE_Light [cytosol] -> L-ALPHA-ALANINE Light c [defaultCompartment] + PHENYL-PYRUVATE Light c [defaultCompartment]. 2.6.1.58-RXN Light c, no gene assigned.
- L-ALPHA-ALANINE Light c [defaultCompartment] + MALONATE-S-ALD Light c [defaultCompartment] -> B-ALANINE Light c [defaultCompartment] + PYRUVATE_Light [cytosol]. 2.6.1.18-RXN Light c, no gene assigned.
- LIPOAMIDE_Light [cytosol] + PROTON_Light [cytosol] + PYRUVATE_Light [cytosol] -> S-ACETYLDIHYDROLIPOAMIDE Light c [defaultCompartment] + CARBON-DIOXIDE Light c [defaultCompartment]. PYRUVATEDECARB-RXN Light c, no gene assigned.
- DIAMINONONANOATE_Light [cytosol] + ATP_Light [cytosol] + CARBON-DIOXIDE Light c [defaultCompartment] -> Pi_Light [cytosol] + 3 PROTON_Light [cytosol] + DETHIOBIOTIN_Light [cytosol] + ADP_Light [cytosol]. DETHIOBIOTIN-SYN-RXN Light c, no gene assigned.
- PROTON_Light [cytosol] + L-ALPHA-ALANINE Light c [defaultCompartment] + CPD-558 Light c [defaultCompartment] -> 8-AMINO-7-OXONONANOATE Light c [defaultCompartment] + CO-A Light c [defaultCompartment] + CARBON-DIOXIDE Light c [defaultCompartment]. 7KAPSYN-RXN Light c, no gene assigned.
- S-ADENOSYLMETHIONINE Light c [defaultCompartment] + 8-AMINO-7-OXONONANOATE Light c [defaultCompartment] -> DIAMINONONANOATE_Light [cytosol] + S-ADENOSYL-4-METHYLTHIO-2-OXOBUTANOATE Light c [defaultCompartment]. DAPASYN-RXN Light c, no gene assigned.
- CARBON-DIOXIDE Light c [defaultCompartment] + WATER_Light [cytosol] <-> HCO3_Light [cytosol] + PROTON_Light [cytosol]. RXN0-5224 Light c, no gene assigned.
- PHOSPHO-ENOL-PYRUVATE Light c [defaultCompartment] + HCO3_Light [cytosol] -> Pi_Light [cytosol] + OXALACETIC_ACID_Light [cytosol]. PEPCARBOX-RXN Light c, no gene assigned.
- Pi_Light [cytosol] + PYRUVATE_Light [cytosol] + ATP_Light [cytosol] -> PROTON_Light [cytosol] + AMP_Light [cytosol] + PHOSPHO-ENOL-PYRUVATE Light c [defaultCompartment] + PPI_Light [cytosol]. PYRUVATEORTHOPHOSPHATE-DIKINASE-RXN Light c, no gene assigned.
- PROTON_Light [cytosol] + 3-KETOBUTYRATE Light c [defaultCompartment] -> ACETONE_Light [cytosol] + CARBON-DIOXIDE Light c [defaultCompartment]. ACETOACETATE-DECARBOXYLASE-RXN Light c, no gene assigned.
- PROTON_Light [cytosol] + L-ALPHA-ALANINE Light c [defaultCompartment] + ALA-tRNAs Light c [defaultCompartment] + ATP_Light [cytosol] -> AMP_Light [cytosol] + Charged-ALA-tRNAs Light c [defaultCompartment] + PPI_Light [cytosol]. ALANINE--TRNA-LIGASE-RXN Light c, no gene assigned.
- PROTON_Light [cytosol] + WATER_Light [cytosol] + ALLANTOATE_Light [cytosol] -> AMMONIA_Light [cytosol] + CARBON-DIOXIDE Light c [defaultCompartment] + CPD0-2298 Light c [defaultCompartment]. ALLANTOATE-DEIMINASE-RXN Light c, no gene assigned.
- DEAMIDO-NAD Light c [defaultCompartment] + AMMONIA_Light [cytosol] + ATP_Light [cytosol] -> NAD_Light [cytosol] + AMP_Light [cytosol] + PPI_Light [cytosol]. NAD-SYNTH-NH3-RXN Light c, no gene assigned.
- NAD_Light [cytosol] + MESO-TARTRATE Light c [defaultCompartment] -> NADH_Light [cytosol] + PROTON_Light [cytosol] + CPD-66 Light c [defaultCompartment]. RXN-8643 Light c, no gene assigned.
- OXYGEN-MOLECULE Light c [defaultCompartment] + CPD-4575 Light c [defaultCompartment] + NADH_Light [cytosol] + PROTON_Light [cytosol] -> NAD_Light [cytosol] + CPD-4576 Light c [defaultCompartment] + 2 WATER_Light [cytosol]. RXN66-311-(NAD) Light c, no gene assigned.
- NAD_Light [cytosol] + CPD-10472 Light c [defaultCompartment] + WATER_Light [cytosol] -> NADH_Light [cytosol] + 2 PROTON_Light [cytosol] + SS-DIMETHYL-BETA-PROPIOTHETIN Light c [defaultCompartment]. RXN-9758 Light c, no gene assigned.
- OXYGEN-MOLECULE Light c [defaultCompartment] + NADH_Light [cytosol] + CPD-4576 Light c [defaultCompartment] -> NAD_Light [cytosol] + CPD-4577 Light c [defaultCompartment] + WATER_Light [cytosol]. RXN66-312-(NAD) Light c, no gene assigned.
- NAD_Light [cytosol] + 3-HYDROXYADIPYL-COA Light c [defaultCompartment] -> NADH_Light [cytosol] + PROTON_Light [cytosol] + 3-KETO-ADIPYL-COA Light c [defaultCompartment]. RXN0-2044 Light c, no gene assigned.
- OXYGEN-MOLECULE Light c [defaultCompartment] + NADH_Light [cytosol] + PROTON_Light [cytosol] + 4-METHYL-824-CHOLESTADIENOL Light c [defaultCompartment] -> NAD_Light [cytosol] + CPD-4579 Light c [defaultCompartment] + WATER_Light [cytosol]. RXN66-315-(NAD) Light c, no gene assigned.
- NAD_Light [cytosol] + CPD-8613 Light c [defaultCompartment] -> NADH_Light [cytosol] + CPD-8614 Light c [defaultCompartment] + CARBON-DIOXIDE Light c [defaultCompartment]. RXN66-18-(NAD) Light c, no gene assigned.
- OXYGEN-MOLECULE Light c [defaultCompartment] + NADH_Light [cytosol] + PROTON_Light [cytosol] + CPD-4579 Light c [defaultCompartment] -> NAD_Light [cytosol] + CPD-4580 Light c [defaultCompartment] + 2 WATER_Light [cytosol]. RXN66-316-(NAD) Light c, no gene assigned.
- NAD_Light [cytosol] + CPD-8619 Light c [defaultCompartment] -> NADH_Light [cytosol] + CARBON-DIOXIDE Light c [defaultCompartment] + CPD-8620 Light c [defaultCompartment]. RXN66-23-(NAD) Light c, no gene assigned.
- OXYGEN-MOLECULE Light c [defaultCompartment] + NADH_Light [cytosol] + CPD-4580 Light c [defaultCompartment] -> NAD_Light [cytosol] + CPD-4702 Light c [defaultCompartment] + WATER_Light [cytosol]. RXN66-317-(NAD) Light c, no gene assigned.
- NAD_Light [cytosol] + CPD-4577 Light c [defaultCompartment] -> NADH_Light [cytosol] + CARBON-DIOXIDE Light c [defaultCompartment] + CPD-4578 Light c [defaultCompartment]. RXN66-313-(NAD) Light c, no gene assigned.
- CPD-4578 Light c [defaultCompartment] + PROTON_Light [cytosol] + NADPH_Light [cytosol] -> NADP_Light [cytosol] + 4-METHYL-824-CHOLESTADIENOL Light c [defaultCompartment]. RXN66-314 Light c, no gene assigned.
- NADP_Light [cytosol] + CPD-342 Light c [defaultCompartment] -> ANDROST4ENE_Light [cytosol] + PROTON_Light [cytosol] + NADPH_Light [cytosol]. RXN-12124 Light c, no gene assigned.
- 2 CPD-10494 Light c [defaultCompartment] + NADPH_Light [cytosol] -> NADP_Light [cytosol] + 2 CPD-10495 Light c [defaultCompartment] + PROTON_Light [cytosol]. LEGHEMOGLOBIN-REDUCTASE-RXN-(NADP) Light c, no gene assigned.
- NADP_Light [cytosol] + 3-DEHYDRO-SHIKIMATE Light c [defaultCompartment] -> CPD-13085 Light c [defaultCompartment] + PROTON_Light [cytosol] + NADPH_Light [cytosol]. RXN-12131 Light c, no gene assigned.
- NADPH_Light [cytosol] + HYDROGEN-PEROXIDE Light c [defaultCompartment] + PROTON_Light [cytosol] -> NADP_Light [cytosol] + 2 WATER_Light [cytosol]. NADPH-PEROXIDASE-RXN Light c, no gene assigned.
- NADP_Light [cytosol] + CPD-7838 Light c [defaultCompartment] -> CPD-13098 Light c [defaultCompartment] + PROTON_Light [cytosol] + NADPH_Light [cytosol]. RXN-12156 Light c, no gene assigned.
- CPD-55 Light c [defaultCompartment] + OXYGEN-MOLECULE Light c [defaultCompartment] + PROTON_Light [cytosol] + 2 NADPH_Light [cytosol] -> 2 NADP_Light [cytosol] + HEPTADECANE-CPD Light c [defaultCompartment] + FORMATE_Light [cytosol] + WATER_Light [cytosol]. OCTADECANAL-DECARBONYLASE-RXN Light c, no gene assigned.
- FORMATE_Light [mitochondrion] <-> FORMATE_Light [cytosol]. FORMATE_Light_mc, no gene assigned.
- FORMATE_Light [compartment p] <-> FORMATE_Light [cytosol]. FORMATE_Light_pc, no gene assigned.
- NADP_Light [cytosol] + CPD-13098 Light c [defaultCompartment] + WATER_Light [cytosol] -> CPD-13101 Light c [defaultCompartment] + 2 PROTON_Light [cytosol] + NADPH_Light [cytosol]. RXN-12157 Light c, no gene assigned.
- GLT_Light [cytosol] + PROTON_Light [cytosol] + ATP_Light [cytosol] + NADPH_Light [cytosol] -> NADP_Light [cytosol] + Pi_Light [cytosol] + ADP_Light [cytosol] + L-GLUTAMATE GAMMA-SEMIALDEHYDE Light c [defaultCompartment]. PROLINE-MULTI Light c, no gene assigned.
- NADP_Light [cytosol] + CONIFERYL-ALDEHYDE Light c [defaultCompartment] + WATER_Light [cytosol] -> FERULIC-ACID Light c [defaultCompartment] + 2 PROTON_Light [cytosol] + NADPH_Light [cytosol]. RXN-1241-(NADP) Light c, no gene assigned.